ROS detoxification in Haemophilus sputorum CCUG 13788
Subsystem of AGORA 1.03 Haemophilus sputorum CCUG 13788, a genome-scale metabolic model of Haemophilus sputorum CCUG 13788. It holds 3 reactions and 4 genes.

- 2 H+ + 2 superoxide => Hydrogen peroxide + O2 in the cytosol. Superoxide Dismutase (EC 1.15.1.1), encoded by g.23371.CDS.1667 or g.23371.CDS.610.
- Hydrogen peroxide + Reduced thioredoxin => 2 H2O + Oxidized thioredoxin in the cytosol. hydrogen peroxide reductase (thioredoxin) (EC 1.11.1.15, 1.11.1.16), encoded by g.23371.CDS.1196.
- 2 Hydrogen peroxide => 2 H2O + O2 in the cytosol. Hydrogen-Peroxide:Hydrogen-Peroxide Oxidoreductase Ec:1.11.1.6, encoded by g.23371.CDS.1749 or g.23371.CDS.1749.